One subsystem of Model Exported from COBRA Toolbox (Diogo-Antunes/MastersProject), a genome-scale metabolic model of an organism or community that the file does not name: 14 reactions and 12 genes.

1. 4,5-dihydroxy-2,3-pentanedione cyclization (spontaneous)
   4,5-dihydroxy-2,3-pentanedione → (2R,4S)-2-methyl-2,4-dihydroxydihydrofuran-3-one  (cytosol)
   Genes: none (spontaneous)
   Evidence: PMID 29020004

2. (2R,4S)-2-methyl-2,3,3,4-tetrahydroxytetrahydrofuran synthesis (spontaneous)
   H2O-H2O + (2R,4S)-2-methyl-2,4-dihydroxydihydrofuran-3-one → (2R,4S)-2-methyl-2,3,3,4-tetrahydroxytetrahydrofuran  (cytosol)
   Genes: none (spontaneous)
   Evidence: PMID 29020004

3. Homoserine O-succinyltransferase, EC 2.3.1.46
   L-Homoserine + Succinyl-CoA → Coenzyme-A + O-Succinyl-L-homoserine  (cytosol)
   Genes: BZO99_RS10390
   Evidence: PMID 23974365, 32194617, 29147021, 29020004

4. O-succinylhomoserine lyase (L-cysteine), EC 2.5.1.48
   L-Cysteine + O-Succinyl-L-homoserine ⇌ L-Cystathionine + H+ + Succinate  (cytosol)
   Genes: BZO99_RS10385 or BZO99_RS07045
   Evidence: PMID 23974365, 32194617, 29147021, 29020004

5. Cystathionine b-lyase, EC 4.4.1.13
   L-Cystathionine + H2O-H2O → L-Homocysteine + Ammonium + Pyruvate  (cytosol)
   Genes: BZO99_RS07045 or BZO99_RS05920
   Evidence: PMID 23974365, 32194617, 26970054, 25527553, 29020004

6. Methionine synthase, EC 2.1.1.13
   5-Methyltetrahydrofolate + L-Homocysteine → H+ + L-Methionine + 5,6,7,8-Tetrahydrofolate  (cytosol)
   Genes: BZO99_RS08140
   Evidence: PMID 32194617, 29147021, 29020004
   Note: Constrained in order to attain realistic phenotypes

7. Methionine adenosyltransferase, EC 2.5.1.6
   ATP + H2O-H2O + L-Methionine → S-Adenosyl-L-methionine + Phosphate + Diphosphate  (cytosol)
   Genes: BZO99_RS10605
   Evidence: PMID 23974365, 32194617, 26970054, 29147021, 25527553, 30625152, 29020004

8. Methionine g lyase, EC 4.4.1.11
   H2O-H2O + L-Methionine → 2-Oxobutanoate + Methanethiol + Ammonium  (cytosol)
   Genes: BZO99_RS07045
   Evidence: PMID 23974365, 29147021

9. Methionine oxidation (spontaneous)
   Hydrogen-peroxide + L-Methionine → H2O-H2O + L-Methionine Sulfoxide  (cytosol)
   Genes: none (spontaneous)
   Evidence: PMID 29020004

10. S-adenosylhomocysteine nucleosidase, EC 3.2.2.9
   S-Adenosyl-L-homocysteine + H2O-H2O → Adenine + S-Ribosyl-L-homocysteine  (cytosol)
   Genes: BZO99_RS03215
   Evidence: PMID 23974365, 32194617, 26970054, 29147021, 25527553, 29020004

11. L-methionine-S-oxide reductase, EC 1.8.4.13, 1.8.4.14
   L-Methionine Sulfoxide + Reduced-thioredoxin ⇌ H2O-H2O + L-Methionine + Oxidized-thioredoxin  (cytosol)
   Genes: BZO99_RS01925 and (BZO99_RS01450 or BZO99_RS07895)

12. Methionine oxidation 2 (spontaneous)
   Hydrogen-peroxide + L-Methionine → H2O-H2O + L-methionine-R-sulfoxide  (cytosol)
   Genes: none (spontaneous)
   Evidence: PMID 29020004

13. L-methionine-R-sulfoxide reductase, EC 1.8.4.14
   L-methionine-R-sulfoxide + Reduced-thioredoxin → H2O-H2O + L-Methionine + Oxidized-thioredoxin  (cytosol)
   Genes: (BZO99_RS01925 and BZO99_RS02945) or (BZO99_RS09440 and BZO99_RS01925)
   Evidence: PMID 29147021

14. 5 methyltetrahydropteroyltriglutamate homocysteine S methyltransferase, EC 2.1.1.14
   L-Homocysteine + 5 Methyltetrahydropteroyltri L glutamate C25H36N8O12 → Tetrahydropteroyltri L glutamate C24H34N8O12 + L-Methionine  (cytosol)
   Genes: BZO99_RS08140
   Evidence: PMID 23974365, 25527553, 30625152

Genes: BZO99_RS03215, BZO99_RS07045, BZO99_RS05920, BZO99_RS10390, BZO99_RS10605, BZO99_RS08140, BZO99_RS01925, BZO99_RS01450, BZO99_RS07895, BZO99_RS02945, BZO99_RS09440, BZO99_RS10385

Subsystem: Amino Acid Metabolism: Methionine Metabolism